One subsystem of SRR9222438.asm1 (Gibbons-Lab/2021_microbiome_course_data), a genome-scale metabolic model of an organism or community that the file does not name: 10 reactions and 5 genes.
The model file names no subsystems; reactions are grouped by the subsystem or pathway that their identifiers have in BiGG, VMH, KEGG or MetaCyc, so a group may be only a fragment of its pathway.

1. Carboxymycobactin transport via ton system  extracellular
   Iron(III) chelated carboxymycobactin T (R=8 carbon, final carbon is carboxyl group) [extracellular space] + H+ [periplasm] → Iron(III) chelated carboxymycobactin T (R=8 carbon, final carbon is carboxyl group) [periplasm] + H+ [cytosol]
   Genes: k141_37_128

2. Carboxymycobactin transport via ABC system  periplasm
   ATP [cytosol] + Iron(III) chelated carboxymycobactin T (R=8 carbon, final carbon is carboxyl group) [periplasm] + H2O [cytosol] → ADP [cytosol] + Iron(III) chelated carboxymycobactin T (R=8 carbon, final carbon is carboxyl group) [cytosol] + H+ [cytosol] + Phosphate [cytosol]
   Genes: k141_12_6

3. Carboxymycobactin secretion  to periplasm
   Carboxymycobactin T (R=8 carbon, final carbon is carboxyl group) [cytosol] + H+ [periplasm] → Carboxymycobactin T (R=8 carbon, final carbon is carboxyl group) [periplasm] + H+ [cytosol]

4. Carboxymycobactin secretion  to extracellular
   Carboxymycobactin T (R=8 carbon, final carbon is carboxyl group) [periplasm] + H+ [periplasm] → Carboxymycobactin T (R=8 carbon, final carbon is carboxyl group) [extracellular space] + H+ [cytosol]

5. Iron transport from ferric dicitrate via ABC system  periplasm
   ATP [cytosol] + Fe(III)dicitrate [periplasm] + H2O [cytosol] → ADP [cytosol] + Fe(III)dicitrate [cytosol] + H+ [cytosol] + Phosphate [cytosol]
   Genes: k141_12_6

6. Ferric dicitrate chelation
   2 Citrate + Iron (Fe3+) ⇌ Fe(III)dicitrate  (cytosol)
   Genes: none (spontaneous)

7. Ferrypioverdine  Pputida specific  Ton dependent transport
   Ferrypyoverdine P putida KT2440 specific [extracellular space] + H+ [periplasm] → Ferrypyoverdine P putida KT2440 specific [periplasm] + H+ [cytosol]
   Genes: k141_12_30

8. Ferrypyoverdine  dissociation reduction  Pputida specific
   2 Ferrypyoverdine P putida KT2440 specific + Reduced pyrroloquinoline-quinone ⇌ 2 Fe2+ + 2 H+ + Pyrroloquinoline-quinone + 2 Pyoverdine P putida specific  (periplasm)

9. Pyoverdine export system
   ATP [cytosol] + H2O [cytosol] + Pyoverdine P putida specific [periplasm] → ADP [cytosol] + H+ [cytosol] + Phosphate [cytosol] + Pyoverdine P putida specific [extracellular space]
   Genes: k141_27_41 and k141_43_368

10. Ferripyoverdine complex formation  P putida KT2440 specific
   Iron (Fe3+) + Pyoverdine P putida specific ⇌ Ferrypyoverdine P putida KT2440 specific  (extracellular space)
   Genes: none (spontaneous)

Genes: k141_12_6, k141_37_128, k141_12_30, k141_27_41, k141_43_368

Subsystem: Iron uptake and metabolism